Alternate Carbon Metabolism in Bacillus anthracis
Subsystem of No description (dengxiao01/model_contorl), a genome-scale metabolic model of Bacillus anthracis. It holds 5 reactions and 4 genes.
The model file names no subsystems; reactions are grouped by the subsystem or pathway that their identifiers have in BiGG, VMH, KEGG or MetaCyc, so a group may be only a fragment of its pathway.

reaction | equation | compartment | EC | gene rule | PMID
mnxr115917 | alpha-D-glucosamine 6-phosphate + H2O <-> beta-D-fructose 6-phosphate + NH4(+) | generic compartment 1 | 3.5.99.6 | nagB;BA_4273;GBAA_4273;BAS3964 | -
mnxr146101 | 2-deoxy-alpha-D-ribose 1-phosphate <-> 2-deoxy-D-ribose 5-phosphate | generic compartment 1 | 5.4.2.7 | deoB;BA_4309;GBAA_4309;BAS3997 | -
mnxr189820 | alpha-D-ribose 1-phosphate + 2 H(+) <-> alpha-D-ribose 5-phosphate | generic compartment 1 | 5.4.2.2, 5.4.2.7 | deoB;BA_4309;GBAA_4309;BAS3997 | -
mnxr99877 | H(+) + NADPH + dihydroxyacetone phosphate <-> NADP(+) + sn-glycerol 3-phosphate | generic compartment 1 | 1.1.1.49, 1.1.1.8, 1.1.1.94, 1.3.1.20 | gpsA;BA_1526;GBAA_1526;BAS1415 | -
mnxr100348 | H(+) + ADP + sn-glycerol 3-phosphate <-> ATP + glycerol | generic compartment 1 | 2.7.1.30 | glpK;BA_1026;GBAA_1026;BAS0960 | -